# Cardiolipin Biosynthesis CL(16:0/14:0/20:3(11Z,14Z,17Z)/20:2(11Z,14Z)) (SMP0205778)

Organism: Homo sapiens
Category: Metabolite Pathway / Metabolic

## Reactions among these elements
1. Dihydroxyacetone phosphate + NADH => Glycerol 3-phosphate + NAD; catalyst: Glycerol-3-phosphate dehydrogenase [NAD(+)], cytoplasmic (GPD1)

## Proteins
Glycerol-3-phosphate dehydrogenase [NAD(+)], cytoplasmic (GPD1, P21695); 1-Acyl-sn-glycerol-3-phosphate acyltransferase epsilon (AGPAT5, Q9NUQ2); Phosphatidate cytidylyltransferase 2 (CDS2, O95674); CDP-diacylglycerol--glycerol-3-phosphate 3-phosphatidyltransferase, mitochondrial (PGS1, Q32NB8); Phosphatidylglycerophosphatase and protein-tyrosine phosphatase 1 (PTPMT1, Q8WUK0); Cardiolipin synthase (CRLS1, Q9UJA2); Glycerol-3-phosphate acyltransferase

## Genes in the diagram
GPAM

## Metabolites
CDP-DG(16:0/14:0); Coenzyme A; Cytidine monophosphate; Cytidine triphosphate; Dihydroxyacetone phosphate; Glycerol 3-phosphate; Hydrogen Ion; LysoPA(16:0/0:0); NAD; NADH; PA(16:0/14:0); PG(16:0/16:0); PGP(16:0/14:0); Phosphate; Pyrophosphate; Tetradecanoyl-CoA ; Water

## Description
Cardiolipin (CL) is an important component of the inner mitochondrial membrane where it constitutes about 20% of the total lipid composition. It is essential for the optimal function of numerous enzymes that are involved in mitochondrial energy metabolism (Wikipedia). Cardiolipin biosynthesis occurs mainly in the mitochondria, but there also exists an alternative synthesis route for CDP-diacylglycerol that takes place in the endoplasmic reticulum. This second route may supplement this pathway. All membrane-localized enzymes are coloured dark green in the image. First, dihydroxyacetone phosphate (or glycerone phosphate) from glycolysis is used by the cytosolic enzyme glycerol-3-phosphate dehydrogenase [NAD(+)] to synthesize sn-glycerol 3-phosphate. Second, the mitochondrial outer membrane enzyme glycerol-3-phosphate acyltransferase esterifies an acyl-group to the sn-1 position of sn-glycerol 3-phosphate to form 1-acyl-sn-glycerol 3-phosphate (lysophosphatidic acid or LPA). Third, the enzyme 1-acyl-sn-glycerol-3-phosphate acyltransferase converts LPA into phosphatidic acid (PA or 1,2-diacyl-sn-glycerol 3-phosphate) by esterifying an acyl-group to the sn-2 position of the glycerol backbone. PA is then transferred to the inner mitochondrial membrane to continue cardiolipin synthesis. Fourth, magnesium-dependent phosphatidate cytidylyltransferase catalyzes the conversion of PA into CDP-diacylglycerol. Fifth, CDP-diacylglycerol--glycerol-3-phosphate 3-phosphatidyltransferase synthesizes phosphatidylglycerophosphate (PGP). Sixth, phosphatidylglycerophosphatase and protein-tyrosine phosphatase dephosphorylates PGP to form phosphatidylglycerol (PG). Last, cardiolipin synthase catalyzes the synthesis of cardiolipin by transferring a phosphatidyl group from a second CDP-diacylglycerol to PG. It requires a divalent metal cation cofactor.

## References
PMID 16678169, PMID 21173190, PMID 22409430, PMID 18238778, PMID 16460752, PMID 24549054, PMID 7772607, PMID 14702039, PMID 17974005